Anaplerotic Reactions in an organism or community that the file does not name
Subsystem of SRR9220536.asm1 (Gibbons-Lab/2021_microbiome_course_data), a genome-scale metabolic model of an organism or community that the file does not name. It holds 8 reactions and 11 genes.
The model file names no subsystems; reactions are grouped by the subsystem or pathway that their identifiers have in BiGG, VMH, KEGG or MetaCyc, so a group may be only a fragment of its pathway.

- Isocitrate => Glyoxylate + Succinate in the cytosol. Isocitrate lyase (EC 4.1.3.1), encoded by k141_115_4.
- Acetyl-CoA + Glyoxylate + H2O => CoA + H+ + L-Malate in the cytosol. Malate synthase (EC 2.3.3.9), encoded by k141_115_3 or k141_163_42.
- L-Malate + NAD+ => CO2 + NADH + Pyruvate in the cytosol. Malic enzyme (NAD) (EC 1.1.1.38, 1.1.1.39), encoded by k141_169_46 or k141_33_15.
- L-Malate + NADP+ => CO2 + NADPH + Pyruvate in the cytosol. Malic enzyme (NADP) (EC 1.1.1.40), encoded by k141_169_46 or k141_33_15.
- H2O + Diphosphate => H+ + 2 Phosphate in the cytosol. Inorganic diphosphatase (EC 3.6.1.1), encoded by k141_137_215 or k141_137_255 or k141_169_6 or k141_38_46.
- H2O + Inorganic triphosphate => H+ + Phosphate + Diphosphate in the cytosol. Inorganic triphosphatase (EC 3.6.1.25), encoded by k141_137_255 or k141_169_6.
- CO2 + H2O + Phosphoenolpyruvate => H+ + Oxaloacetate + Phosphate in the cytosol. Phosphoenolpyruvate carboxylase (EC 4.1.1.31), encoded by k141_172_126.
- ATP + Oxaloacetate => ADP + CO2 + Phosphoenolpyruvate in the cytosol. Phosphoenolpyruvate carboxykinase (EC 4.1.1.49), encoded by k141_52_154.